Pathway: C5-Branched dibasic acid metabolism - Limosilactobacillus fermentum CECT 5716
KEGG pathway lfr00660
Organism: Limosilactobacillus fermentum CECT 5716 (Prokaryotes > Bacteria > Bacilli > Limosilactobacillus)
The steps and any description are KEGG's general ones. This genome's genes are matched to them by orthology.
Class: Metabolism > Carbohydrate metabolism

Reactions
* (R)-2-Methylmalate <=> 2-Methylmaleate. (R)-2-Methylmalate <=> 2-Methylmaleate + H2O (R03896, EC 4.2.1.35). Catalysed by 3-isopropylmalate/(R)-2-methylmalate dehydratase large subunit: LC40_0625.
* 2-Methylmaleate <=> D-erythro-3-Methylmalate. 2-Methylmaleate + H2O <=> D-erythro-3-Methylmalate (R03898, EC 4.2.1.35). Catalysed by 3-isopropylmalate/(R)-2-methylmalate dehydratase large subunit: LC40_0625.
* D-erythro-3-Methylmalate <=> 2-Oxobutanoate. 2-Oxobutanoate + CO2 + NADH + H+ <=> D-erythro-3-Methylmalate + NAD+ (R00994, EC 1.1.1.85). Catalysed by 3-isopropylmalate dehydrogenase: LC40_0626.
* Pyruvate => (S)-2-Acetolactate. (S)-2-Acetolactate + CO2 <=> 2 Pyruvate (R00226, EC 2.2.1.6). Catalysed by acetolactate synthase I/II/III large subunit: LC40_0670.
* (S)-2-Acetolactate => (R)-Acetoin. (S)-2-Acetolactate <=> (R)-Acetoin + CO2 (R02948, EC 4.1.1.5). Catalysed by acetolactate decarboxylase: LC40_0293.
